Inositol phosphate metabolism in Escherichia coli KTE182
Subsystem of AGORA2 Escherichia coli KTE182, a genome-scale metabolic model of Escherichia coli KTE182, version 2.01. It holds 9 reactions and 9 genes.

- Water + 1-phosphatidyl-1D-myo-inositol 3,4-bisphosphate(5-) → 1-phosphatidyl-1D-myo-inositol 3-phosphate(3-) + hydrogenphosphate in the cytosol. 1-Phosphatidyl-1D-Myo-Inositol-3, 4-Bisphosphate 4-Phosphohydrolase (EC 3.1.3.66), encoded by A13A_RS22130.
- ATP + 1D-myo-inositol 1,4,5-trisphosphate(6-) → ADP + proton + 1D-myo-inositol 1,3,4,5-tetrakisphosphate(8-) in the cytosol. Inositol-1, 4, 5-Trisphosphate 3-Kinase, encoded by A13A_RS15715 or WP_001538518.1.
- Water + 1D-myo-inositol 1-phosphate(2-) → myo-inositol + hydrogenphosphate in the cytosol. Myo-Inositol 1-Phosphatase (EC 3.1.3.25), encoded by A13A_RS06745.
- Water + 1D-myo-Inositol 3,4-bisphosphate → 1D-myo-inositol 3-phosphate(2-) + hydrogenphosphate in the cytosol. Inositol-3, 4-Bisphosphate 4-Phosphatase (EC 3.1.3.66), encoded by A13A_RS22130.
- Water + 1D-myo-inositol 3-phosphate(2-) → myo-inositol + hydrogenphosphate in the cytosol. Myo-Inositol 3-Phosphatase (EC 3.1.3.25), encoded by A13A_RS06745.
- Water + 1D-myo-inositol 4-phosphate(2-) → myo-inositol + hydrogenphosphate in the cytosol. Myo-Inositol 4-Phosphatase (EC 3.1.3.25), encoded by A13A_RS06745.
- Water + myo-inositol hexakisphosphate(12-) ⇌ myo-inositol 1,3,4,5,6-pentakisphosphate(10-) + hydrogenphosphate in the cytosol. myo-Inositol-hexakisphosphate 6-phosphohydrolase, encoded by WP_001132964.1 or A13A_RS21210.
- Water + 1-phosphatidyl-1D-myo-inositol 3,4,5-trisphosphate(7-) ⇌ phosphatidylinositol 4,5-bisphosphate + hydrogenphosphate in the cytosol. Phosphatidylinositol-3,4,5-trisphosphate 3-phosphohydrolase, encoded by WP_000491481.1.
- ATP + 1-phosphatidyl-1D-myo-inositol 4-phosphate(3-) ⇌ ADP + proton + phosphatidylinositol 4,5-bisphosphate in the cytosol. ATP:1-phosphatidyl-1D-myo-inositol-4-phosphate 5-phosphotransferase, encoded by WP_000193383.1 or WP_000818618.1.